Pathway: Vitamin B6 metabolism - Haemophilus influenzae R2866 (nontypeable)
KEGG pathway hiz00750
Organism: Haemophilus influenzae R2866 (nontypeable) (Prokaryotes > Bacteria > other Gammaproteobacteria > Haemophilus)
Genes are placed on KEGG's reference pathway by orthology. The organism may not use every step.
Class: Metabolism > Metabolism of cofactors and vitamins

## Reactions
  2-Oxo-3-hydroxy-4-phosphobutanoate <=> O-Phospho-4-hydroxy-L-threonine. O-Phospho-4-hydroxy-L-threonine + 2-Oxoglutarate <=> 2-Oxo-3-hydroxy-4-phosphobutanoate + L-Glutamate (R05085, EC 2.6.1.52). Catalysed by phosphoserine aminotransferase: serC (R2866_1234).
  Pyridoxine phosphate => Pyridoxal phosphate. Pyridoxine phosphate + Oxygen <=> Hydrogen peroxide + Pyridoxal phosphate (R00278, EC 1.4.3.5). Catalysed by pyridoxamine 5'-phosphate oxidase: pdxH (R2866_1519).
  D-Ribose 5-phosphate + D-Glyceraldehyde 3-phosphate + L-Glutamine => Pyridoxal phosphate. D-Ribose 5-phosphate + D-Glyceraldehyde 3-phosphate + L-Glutamine <=> Pyridoxal phosphate + L-Glutamate + 3 H2O + Orthophosphate (R10089, EC 4.3.3.6). Catalysed by pyridoxal 5'-phosphate synthase pdxS subunit: pdxS (R2866_0807); pyridoxal 5'-phosphate synthase pdxT subunit: pdxT (R2866_0806).
  O-Phospho-4-hydroxy-L-threonine => 4-Hydroxy-L-threonine. O-Phospho-4-hydroxy-L-threonine + H2O <=> 4-Hydroxy-L-threonine + Orthophosphate (R05086, EC 4.2.3.1). Catalysed by threonine synthase: thrC (R2866_0514).
  Pyridoxal => Pyridoxal phosphate. ATP + Pyridoxal <=> ADP + Pyridoxal phosphate (R00174, EC 2.7.1.35). Catalysed by pyridoxine kinase: pdxY (R2866_0168).
  Pyridoxal phosphate => Pyridoxal. Pyridoxal phosphate + H2O <=> Pyridoxal + Orthophosphate (R00173, EC 3.1.3.74). Catalysed by sugar-phosphatase / pyridoxal phosphatase: yigL (R2866_1876).
  Pyridoxine <=> Pyridoxal. Pyridoxine + Oxygen <=> Pyridoxal + Hydrogen peroxide (R01711, EC 1.4.3.5). Catalysed by pyridoxamine 5'-phosphate oxidase: pdxH.
  Pyridoxine => Pyridoxine phosphate. ATP + Pyridoxine <=> ADP + Pyridoxine phosphate (R01909, EC 2.7.1.35). Catalysed by pyridoxine kinase: pdxY.
  Pyridoxine phosphate => Pyridoxine. Pyridoxine + Orthophosphate <=> Pyridoxine phosphate + H2O (R01911, EC 3.1.3.74). Catalysed by sugar-phosphatase / pyridoxal phosphatase: yigL.
  Pyridoxamine phosphate => Pyridoxal phosphate. Pyridoxamine phosphate + H2O + Oxygen <=> Pyridoxal phosphate + Ammonia + Hydrogen peroxide (R00277, EC 1.4.3.5). Catalysed by pyridoxamine 5'-phosphate oxidase: pdxH.
  Pyridoxamine <=> Pyridoxal. Pyridoxamine + H2O + Oxygen <=> Pyridoxal + Ammonia + Hydrogen peroxide (R01710, EC 1.4.3.5). Catalysed by pyridoxamine 5'-phosphate oxidase: pdxH.
  Pyridoxamine => Pyridoxamine phosphate. ATP + Pyridoxamine <=> ADP + Pyridoxamine phosphate (R02493, EC 2.7.1.35). Catalysed by pyridoxine kinase: pdxY.

## Modules complete in this genome
  Pyridoxal phosphate biosynthesis, R5P + glyceraldehyde-3P + glutamine => pyridoxal-P (M00916)
